AGORA2 Enterococcus faecium VAN 342: Alanine and aspartate metabolism
Organism: Enterococcus faecium VAN 342
6 reactions and 8 genes.

reaction | equation | compartment | EC | gene rule | PMID
ALAR: Alanine Racemase | L-alanine ⇌ D-alanine | cytosol | 5.1.1.1 | 1157470.3.201.peg | -
ALAALA: D-alanine--D-alanine ligase (EC 6.3.2.4) | 2 D-alanine + ATP → ADP + D-Alanyl-D-alanine + H+ + phosphate | cytosol | 6.3.2.4 | - | -
ARGSL: Argininosuccinate Lyase | N(omega)-(L-Arginino)succinate ⇌ L-arginine + Fumarate | cytosol | 4.3.2.1 | 1157470.3.2450_25.peg | -
ASNS1: Asparagine Synthase (Glutamine-Hydrolysing) | L-aspartate + ATP + L-glutamine + H2O → AMP + L-asparagine + L-glutamate + H+ + Diphosphate | cytosol | 6.3.5.4 | 1157470.3.1671_11.peg | -
r0127: L-Asparagine Amidohydrolase / Cyanoamino Acid Metabolism / Nitrogen Metabolism Ec:3.5.1.1 Ec:3.5.1.38 | L-asparagine + H2O → L-aspartate + Ammonium | cytosol | 3.5.1.38 | 1157470.3.1856_15.peg | -
ASPTA: Aspartate Transaminase | 2-Oxoglutarate + L-aspartate ⇌ L-glutamate + Oxaloacetate | cytosol | 2.6.1.1 | 1157470.3.1215.peg or 1157470.3.1412.peg or 1157470.3.1563.peg or 1157470.3.948.peg | -

Genes: 1157470.3.201.peg, 1157470.3.2450_25.peg, 1157470.3.1671_11.peg, 1157470.3.1215.peg, 1157470.3.1412.peg, 1157470.3.1563.peg, 1157470.3.948.peg, 1157470.3.1856_15.peg